Lysine biosynthesis in Bacillus amyloliquefaciens subsp. plantarum UCMB5036
Subsystem of Path2Models BMID000000142244, a genome-scale metabolic model of Bacillus amyloliquefaciens subsp. plantarum UCMB5036. It holds 18 reactions and 19 genes.
The model assigns no subsystems; reactions are grouped by the KEGG pathway of their KEGG reaction, so a group may be only a fragment of its pathway. Arrows are two-way because the pipeline did not curate directions.

1. ATP:L-aspartate 4-phosphotransferase, EC 2.7.2.4
   ATP + L-aspartate(1-) <-> 4-phosphonato-L-aspartic acid(2-) + ADP  (intracellular)
   Genes: BAM5036_0362 or BAM5036_1597 or BAM5036_2494
   KEGG R00480

2. L-Aspartate-4-semialdehyde:NADP+ oxidoreductase (phosphorylating), EC 1.2.1.11
   H(+) + 4-phosphonato-L-aspartic acid(2-) + NADPH <-> L-aspartate 4-semialdehyde + NADP(+) + phosphate  (intracellular)
   Genes: BAM5036_1596
   KEGG R02291

3. L-Homoserine:NAD+ oxidoreductase, EC 1.1.1.3
   H(+) + NADH(2-) + L-aspartate 4-semialdehyde <-> L-homoserine zwitterion + NAD(+)  (intracellular)
   Genes: BAM5036_2852
   KEGG R01773

4. L-homoserine:NADP+ oxidoreductase, EC 1.1.1.3
   H(+) + L-aspartate 4-semialdehyde + NADPH <-> L-homoserine zwitterion + NADP(+)  (intracellular)
   Genes: BAM5036_2852
   KEGG R01775

5. 2,3,4,5-Tetrahydrodipicolinate:NADP+ oxidoreductase, EC 1.3.1.26
   H(+) + NADPH + (S)-2,3-dihydrodipicolinate <-> (S)-2,3,4,5-tetrahydrodipicolinate(2-) + NADP(+)  (intracellular)
   Genes: BAM5036_1991
   KEGG R04199

6. LysW-gamma-L-alpha-aminoadipate 6-semialdehyde:NADP+ 6-oxidoreductase (phosphorylating), EC 1.2.1.-
   H(+) + LysW-gamma-L-alpha-aminoadipyl 6-phosphate + NADPH <-> 2 H(+) + LysW-gamma-L-alpha-aminoadipate 6-semialdehyde + NADP(+) + phosphate  (intracellular)
   Genes: BAM5036_3460
   KEGG R09777

7. 2,3,4,5-Tetrahydrodipicolinate:NAD+ oxidoreductase, EC 1.3.1.26
   H(+) + NADH(2-) + (S)-2,3-dihydrodipicolinate <-> (S)-2,3,4,5-tetrahydrodipicolinate(2-) + NAD(+)  (intracellular)
   Genes: BAM5036_1991
   KEGG R04198

8. Acetyl-CoA:L-2,3,4,5-tetrahydrodipicolinate N2-acetyltransferase, EC 2.3.1.89
   H2O + acetyl-CoA(4-) + (S)-2,3,4,5-tetrahydrodipicolinate(2-) <-> CoA + (S)-2-acetamido-6-oxopimelate(2-)  (intracellular)
   Genes: BAM5036_1333
   KEGG R04364

9. R04467, EC 2.6.1.-
   (S)-2-acetamido-6-oxopimelate(2-) + L-glutamate <-> N-acetyl-LL-2,6-diaminopimelate(1-) + 2-oxoglutarate  (intracellular)
   Genes: BAM5036_1315
   KEGG R04467

10. L-2-aminoadipate:2-oxoglutarate aminotransferase, EC 2.6.1.39
   2-oxoglutarate + L-2-aminoadipate <-> 2-oxoadipate(2-) + L-glutamate  (intracellular)
   Genes: BAM5036_3063
   KEGG R01939

11. N6-Acetyl-LL-2,6-diaminoheptanedioate amidohydrolase, EC 3.5.1.47
   acetate + (2S,6S)-2,6-diaminopimelic acid dizwitterion <-> N-acetyl-LL-2,6-diaminopimelate(1-) + H2O  (intracellular)
   Genes: BAM5036_1334
   KEGG R02733

12. L-aspartate-4-semialdehyde hydro-lyase [adding pyruvate and cyclizing; (2S,4S)-4-hydroxy-2,3,4,5-tetrahydrodipicolinate-forming], EC 4.3.3.-, 4.3.3.7
   pyruvate + L-aspartate 4-semialdehyde <-> H(+) + H2O + (4S)-4-hydroxy-2,3,4,5-tetrahydro-(2S)-dipicolinate  (intracellular)
   Genes: BAM5036_0495 or BAM5036_1598
   KEGG R10147

13. UDP-N-acetylmuramoyl-L-alanyl-D-glutamyl-meso-2,6-diaminoheptanedioate:D-alanyl-D-alanine ligase(ADP-forming), EC 6.3.2.10, 6.3.2.15
   H(+) + UDP-N-acetylmuramoyl-L-alanyl-D-glutamyl-6-carboxy-L-lysyl-D-alanyl-D-alanine + ADP + phosphate <-> UDP-N-acetylmuramoyl-L-alanyl-D-gamma-glutamyl-meso-2,6-diaminoheptanedioate(4-) + ATP + D-alanyl-D-alanine  (intracellular)
   Genes: BAM5036_0445
   KEGG R04617

14. UDP-N-acetylmuramoyl-L-alanyl-D-glutamate:(L)-meso-2,6-diaminoheptanedioate gamma-ligase (ADP-forming), EC 6.3.2.13
   H(+) + UDP-N-acetylmuramoyl-L-alanyl-D-gamma-glutamyl-meso-2,6-diaminoheptanedioate(4-) + ADP + phosphate <-> ATP + meso-2,6-diaminopimelic acid dizwitterion + UDP-N-acetylmuramoyl-L-alanyl-D-glutamate(4-)  (intracellular)
   Genes: BAM5036_1440
   KEGG R02788

15. LL-2,6-Diaminoheptanedioate 2-epimerase, EC 5.1.1.7
   (2S,6S)-2,6-diaminopimelic acid dizwitterion <-> meso-2,6-diaminopimelic acid dizwitterion  (intracellular)
   Genes: BAM5036_2843
   KEGG R02735

16. meso-2,6-diaminoheptanedioate carboxy-lyase (L-lysine-forming), EC 4.1.1.20
   H(+) + meso-2,6-diaminopimelic acid dizwitterion <-> CO(2) + L-lysinium(1+)  (intracellular)
   Genes: BAM5036_2074
   KEGG R00451

17. N-Succinyl-LL-2,6-diaminoheptanedioate amidohydrolase, EC 3.5.1.18
   succinate(2-) + (2S,6S)-2,6-diaminopimelic acid dizwitterion <-> N-(3-carboxylatopropionyl)-LL-2,6-diaminopimelate(2-) + H2O  (intracellular)
   Genes: BAM5036_2646
   KEGG R02734

18. 2-Hydroxybutane-1,2,4-tricarboxylate hydro-lyase, EC 4.2.1.114, 4.2.1.36, 4.2.1.79
   H2O + but-1-ene-1,2,4-tricarboxylate <-> (2R)-homocitrate  (intracellular)
   Genes: BAM5036_1719
   KEGG R03444

Genes: BAM5036_0362, BAM5036_1597, BAM5036_2494, BAM5036_1596, BAM5036_2852, BAM5036_0445, BAM5036_0495, BAM5036_1598, BAM5036_1991, BAM5036_1333, BAM5036_1315, BAM5036_1334, BAM5036_2646, BAM5036_2843, BAM5036_2074, BAM5036_3063, BAM5036_1440, BAM5036_1719, BAM5036_3460